Organism: Homo sapiens
Category: Metabolite Pathway / Metabolic

Summary:
A triglyceride (TG, triacylglycerol, TAG, or triacylglyceride) is an ester derived from glycerol and three fatty acids. Triglycerides are the main constituents of body fat in humans and other animals, as well as vegetable fat. They are also present in the blood to enable the bidirectional transference of adipose fat and blood glucose from the liver, and are a major component of human skin oils. (Wikipedia) De novo biosynthesis of triglycerides is also known as the phosphatidic acid pathway, and it is mainly associated with the liver and adipose tissue. All membrane-localized enzymes are coloured dark green in the image. First, dihydroxyacetone phosphate (or glycerone phosphate) from glycolysis is used by the cytosolic enzyme glycerol-3-phosphate dehydrogenase [NAD(+)] to synthesize sn-glycerol 3-phosphate. Second, the mitochondrial outer membrane enzyme glycerol-3-phosphate acyltransferase esterifies an acyl-group to the sn-1 position of sn-glycerol 3-phosphate to form 1-acyl-sn-glycerol 3-phosphate (lysophosphatidic acid or LPA). The next three steps are localized to the endoplasmic reticulum membrane. The enzyme 1-acyl-sn-glycerol-3-phosphate acyltransferase converts LPA into phosphatidic acid (1,2-diacyl-sn-glycerol 3-phosphate) by esterifying an acyl-group to the sn-2 position of the glycerol backbone. Next, magnesium-dependent phosphatidate phosphatase catalyzes the conversion of phosphatidic acid into diacylglycerol. Last, the enzyme diacylglycerol O-acyltransferase synthesizes triacylglycerol from diacylglycerol and a fatty acyl-CoA.

Proteins:
Glycerol-3-phosphate acyltransferase 1, mitochondrial (GPAM, Q9HCL2); Glycerol-3-phosphate dehydrogenase [NAD(+)], cytoplasmic (GPD1, P21695); 1-acyl-sn-glycerol-3-phosphate acyltransferase alpha (AGPAT1, Q99943); Diacylglycerol O-acyltransferase 1 (DGAT1, O75907); Phosphatidate phosphatase LPIN1 (LPIN1, Q14693)

Metabolites:
Coenzyme A; DG(i-20:0/10:0/0:0); Decanoyl-CoA; Dihydroxyacetone phosphate; Eicosanoyl-CoA; Glycerol 3-phosphate; Hydrogen Ion; Isoeicosanoyl-CoA; LPA(i-20:0/0:0); NAD; NADH; PA(i-20:0/10:0); Phosphate; TG(i-20:0/10:0/20:0); Water

Reactions and transport:
1. NADH + Dihydroxyacetone phosphate + Hydrogen Ion => NAD + Glycerol 3-phosphate; enzyme: Glycerol-3-phosphate dehydrogenase [NAD(+)], cytoplasmic (GPD1)
2. Isoeicosanoyl-CoA + Glycerol 3-phosphate => Coenzyme A + LPA(i-20:0/0:0); enzyme: Glycerol-3-phosphate acyltransferase 1, mitochondrial (GPAM)
3. LPA(i-20:0/0:0) + Decanoyl-CoA => Coenzyme A + PA(i-20:0/10:0); enzyme: 1-acyl-sn-glycerol-3-phosphate acyltransferase alpha (AGPAT1)
4. Water + PA(i-20:0/10:0) => DG(i-20:0/10:0/0:0) + Phosphate; enzyme: Phosphatidate phosphatase LPIN1 (LPIN1)
5. Eicosanoyl-CoA + DG(i-20:0/10:0/0:0) => Coenzyme A + TG(i-20:0/10:0/20:0); enzyme: Diacylglycerol O-acyltransferase 1 (DGAT1)

Linked pathways:
Glycolysis via Dihydroxyacetone phosphate

References:
PMID 18238778, PMID 21873652, PMID 16214399, PMID 8944226, PMID 24549054, PMID 7772607, PMID 14702039, PMID 17974005

Pathway: De Novo Triacylglycerol Biosynthesis TG(i-20:0/10:0/20:0) (SMP0039846, PW040750)